One subsystem of Lactobacillus fermentum strain 90 TC-4 (Tjmoutinho/Lactobacillus), a genome-scale metabolic model of Limosilactobacillus fermentum: 3 reactions and 6 genes.
The model file names no subsystems; reactions are grouped by the subsystem or pathway that their identifiers have in BiGG, VMH, KEGG or MetaCyc, so a group may be only a fragment of its pathway.

- NAD + (S)-3-Hydroxybutyryl-CoA <=> NADH + H+ + Acetoacetyl-CoA in the cytosol. (S)-3-Hydroxybutanoyl-CoA:NAD+ oxidoreductase (EC 1.1.1.211, 1.1.1.35), encoded by 1613__SBML_DOT*SBML_DOT__peg_._1745 or 1613__SBML_DOT*SBML_DOT__peg_._1745.
- 2 Acetyl-CoA <=> CoA + Acetoacetyl-CoA in the cytosol. Acetyl-CoA:acetyl-CoA C-acetyltransferase (EC 2.3.1.9), encoded by 1613__SBML_DOT*SBML_DOT__peg_._1755 or 1613__SBML_DOT*SBML_DOT__peg_._1755.
- NAD + 1-Alcohol <=> NADH + H+ + RCHO in the cytosol. primary_alcohol:NAD+ oxidoreductase (EC 1.1.1.1, 1.1.1.71), encoded by 1613__SBML_DOT*SBML_DOT__peg_._1792 or 1613__SBML_DOT*SBML_DOT__peg_._1857 or 1613__SBML_DOT*SBML_DOT__peg_._206 or 1613__SBML_DOT*SBML_DOT__peg_._687.

Subsystem: Fatty Acid Degradation